Cardiolipin Biosynthesis CL(14:1(9Z)/15:1(11Z)/16:0/23:1(9Z)) (PW010856)

Organism: Saccharomyces cerevisiae S288C
Source: YMDB

Proteins
Probable 1-acyl-sn-glycerol-3-phosphate acyltransferase (SLC1, YDL052C, P33333); Glycerol-3-phosphate O-acyltransferase 1 (GPT1, YBL011W, P32784); Glycerol-3-phosphate O-acyltransferase 2 (GPT2, YKR067W, P36148); Lysophospholipid acyltransferase (ALE1, YOR175C, Q08548); CDP-diacylglycerol--glycerol-3-phosphate 3-phosphatidyltransferase (PGS1, YCL004W, P25578); Phosphatidate cytidylyltransferase (CDS1, YBR029C, P38221); Cardiolipin synthase (CRD1, YDL142C, Q07560); Lipase 5 (TGL5, YOR081C, Q12043); Lipase 4 (TGL4, YKR089C, P36165); Phosphatidylglycerophosphatase GEP4, mitochondrial (GEP4, YHR100C, P38812); Taz1p (N1NWI7); Cld1p (N1P9W4); Mitochondrial distribution and morphology protein 35 (MDM35, YKL053C-A, O60200); Mitochondrial distribution and morphology protein 10 (MDM10, YAL010C, P18409); Maintenance of mitochondrial morphology protein 1 (MMM1, YLL006W, P41800); Mitochondrial distribution and morphology protein 34 (MDM34, YGL219C, P53083); Phosphatidate cytidylyltransferase, mitochondrial (TAM41, YGR046W, P53230); Protein UPS1, mitochondrial (UPS1, YLR193C, Q05776); Lysophosphatidic acid:oleoyl-CoA acyltransferase 1 (LOA1, YPR139C, Q06508); Mitochondrial distribution and morphology protein 12 (MDM12, YOL009C, Q92328)

Metabolites
Coenzyme A; Glycerol 3-phosphate; Pyrophosphate; LPA(16:0/0:0); Cytidine triphosphate; Palmityl-CoA; Dihydroxyacetone phosphate; Cytidine monophosphate; NADPH; NADP; hexadec-2-enoyl-CoA; palmitoyl-CoA; hydron; water; phosphate; PA(16:0/16:1(9Z)); CL(14:1(9Z)/15:1(11Z)/16:0/23:1(9Z)); 1-MLCL(0:0/16:0/16:0/16:0); 2-MLCL(16:0/16:0/16:0/0:0); CDP-DG(14:1(9Z)/15:1(11Z)); CDP-DG(16:0/23:1(9Z)); PA(14:1(9Z)/15:1(11Z)); PGP(16:0/16:0); PG(16:0/16:0); Glycerone phosphate

Reactions of these enzymes among the pathway's metabolites
1. PA(14:1(9Z)/15:1(11Z)) + Hydrogen Ion + Cytidine triphosphate => Pyrophosphate + CDP-DG(14:1(9Z)/15:1(11Z)); enzyme: Phosphatidate cytidylyltransferase (CDS1), Phosphatidate cytidylyltransferase, mitochondrial (TAM41)
2. CDP-DG(14:1(9Z)/15:1(11Z)) + Glycerol 3-phosphate => PGP(16:0/16:0) + Hydrogen Ion + Cytidine monophosphate; enzyme: CDP-diacylglycerol--glycerol-3-phosphate 3-phosphatidyltransferase (PGS1)
3. PGP(16:0/16:0) + water => phosphate + PG(16:0/16:0); enzyme: Phosphatidylglycerophosphatase GEP4, mitochondrial (GEP4)
4. PG(16:0/16:0) + CDP-DG(16:0/23:1(9Z)) => Cytidine monophosphate + Hydrogen Ion + CL(14:1(9Z)/15:1(11Z)/16:0/23:1(9Z)); enzyme: Cardiolipin synthase (CRD1)
5. CL(14:1(9Z)/15:1(11Z)/16:0/23:1(9Z)) => 1-MLCL(0:0/16:0/16:0/16:0); enzyme: Cld1p (N1P9W4)
6. 2-MLCL(16:0/16:0/16:0/0:0) => CL(14:1(9Z)/15:1(11Z)/16:0/23:1(9Z)); enzyme: Taz1p (N1NWI7)